One subsystem of AGORA2 Clostridium botulinum CB11 1 1, a genome-scale metabolic model of Clostridium botulinum CB11 1 1, version 2.01: 185 reactions and 121 genes.

1. Demand for ATP, Cytosolic
   ATP + H2O → ADP + H+ + phosphate  (cytosol)

2. DNA replication
   → DNA replication  (cytosol)
   Genes: unknown genes and (H350_RS0117840 or WP_017826931.1) and H350_RS0105855 and H350_RS0100570 and H350_RS0107320 and H350_RS0104600 and (H350_RS0110785 or WP_017826122.1) and unknown gene and (H350_RS0116450 or WP_012449709.1) and (H350_RS0116420 or WP_003371663.1) and H350_RS0106595 and H350_RS0101005 and H350_RS0115740 and (WP_003371343.1 or H350_RS0116445) and H350_RS0110860 and (WP_017825492.1 or H350_RS0104595) and H350_RS0111010 and H350_RS0106590 and (H350_RS0115865 or H350_RS0116320 or WP_003372652.1 or WP_003372724.1 or WP_003369942.1 or H350_RS0104885 or H350_RS0102960 or WP_017825534.1) and unknown gene and (H350_RS0114760 or H350_RS0116425 or H350_RS0114765) and H350_RS0106175

3. Protein biosynthesis
   → Protein biosynthesis  (cytosol)
   Genes: H350_RS0105850 and H350_RS0116315 and H350_RS0111210 and H350_RS0108640 and H350_RS0116415 and H350_RS0110550 and H350_RS0108535 and H350_RS0100915 and H350_RS0101705 and H350_RS0108675 and (WP_012449933.1 or H350_RS0115010) and H350_RS0108645 and H350_RS0109250 and H350_RS0108600 and H350_RS0106580 and H350_RS0108520 and H350_RS0108615 and H350_RS0108620 and H350_RS0106395 and H350_RS0109260 and (H350_RS0116800 or H350_RS0113555) and H350_RS0108625 and H350_RS0108605 and H350_RS0108665 and H350_RS0108490 and H350_RS0109235 and H350_RS0102835 and H350_RS0116720 and unknown gene and H350_RS0116325 and H350_RS0108635 and unknown gene and H350_RS0111830 and H350_RS0109255 and H350_RS0101270 and H350_RS0115115 and H350_RS0108595 and H350_RS0103000 and H350_RS0110835 and H350_RS0115050 and H350_RS0101280 and H350_RS0102865 and H350_RS0108055 and H350_RS0108545 and H350_RS0108590 and H350_RS0106250 and H350_RS0108580 and H350_RS0103975 and unknown gene and H350_RS0108670 and H350_RS0106570 and H350_RS0108585 and H350_RS0108630 and H350_RS0110775 and H350_RS0108610 and H350_RS0111930 and H350_RS0101160 and H350_RS0108540 and unknown gene and H350_RS0108650 and H350_RS0101155 and H350_RS0102840 and (WP_003369666.1 or H350_RS0111000) and H350_RS0110890 and H350_RS0108655 and H350_RS0108495 and H350_RS0115080 and H350_RS0108530 and H350_RS0108575 and H350_RS0109230 and H350_RS0102870 and H350_RS0103185 and H350_RS0116300 and H350_RS0108660 and H350_RS0110815 and H350_RS0110950 and H350_RS0106575

4. RNA transcription
   → RNA transcription  (cytosol)
   Genes: unknown gene and H350_RS0109240 and H350_RS0109245 and (H350_RS0116410 or WP_003374694.1) and H350_RS0108525 and unknown genes and H350_RS0110820 and H350_RS0110715 and (WP_017826930.1 or H350_RS0117835) and H350_RS0110875 and H350_RS0103630 and unknown gene

Boundary reactions, cytosol, leaves the system: 4-Hydroxy-benzyl alcohol; 5-deoxyribose; 5-Methylthio-D-ribose; Hydroquinone; Sodium; Biotin; 5-Deoxyadenosine; teichuronic acid (GlcA + GalNac, 45 repeating unit).

Boundary reactions, cytosol, both ways: 4,5-dihydroxy-2,3-pentanedione; Produced biomass; Peptidoglycan polymer (n-1 subunits); Sulfur.

Boundary reactions, extracellular space, both ways: 1,5-Diaminopentane; 4-Aminobenzoate; 4-Amino-5-hydroxymethyl-2-methylpyrimidine; 5-Aminopentanoate; chenodeoxycholate; L-cysteate(1-); Acetate; Acetoacetate; Acetaldehyde; N-acetyl-D-glucosamine; Adenosine; Adenosylcobalamin; D-alanine; L-alanine; L-alanyl-L-aspartate; L-alanyl-L-glutamine; L-alanyl-L-glutamate; L-alanylglycine; L-alanyl-L-histidine; L-alanyl-L-leucine; L-alanyl-L-threonine; L-arabinose; Arbutin; L-arginine; L-aspartate; Biotin; Butyrate; butanesulfonate; calcium(2+); Cob(I)alamin; Cob(II)alamin; Cadmium; cellobiose; L-cysteinylglycine; Choline; Cholate; Choline sulfate; Chloride; Carbon dioxide; Co2+; chromate; Cu2+; L-cysteine; Cytidine; 2-deoxyadenosine; deoxycholic acid; Deoxycytidine; Dextrin; Gemcitabine; 2,2-Difluorodeoxyuridine; glycochenodeoxycholate; Deoxyguanosine; 5,6-Dihydro-5-fluorouracil; Deoxyinosine; 2-deoxy-D-ribose; Deoxyuridine; Ethanolamine; ethanesulfonate; Ethanol; Fe2+; Fe3+; Ferrichrome; Folate; Formate; D-Fructose; L-Fucose 1-phosphate; D-Glucose 6-phosphate; D-Galactose; galactitol; D-Glucosamine; glycolaldehyde; glycocholate; D-glucose; L-glutamine; L-glutamate; Glycine; Glycyl-L-asparagine; Glycyl-L-aspartate; glycine betaine; Glycerol; Glycerol 3-phosphate; Gly-Cys; Glycyl-L-glutamine; Glycyl-L-glutamate; Glycylleucine; Glycyl-L-methionine; Glycylphenylalanine; Glycylproline; Glycyl-L-tyrosine; proton; Hydrogen; Water; Hydrogen sulfide; hexanesulfonate; Hg2+; L-histidine; Hypoxanthine; L-isoleucine; indole-3-acetate; Indole; Inosine; Isethionic acid; potassium; D-lactate; L-lactate; L-leucine; L-lysine; Maltose; Maltohexaose; maltotriose; D-Mannose; D-Mannose 6-phosphate; L-methionine; L-methionyl-L-alanine; magnesium; Mn2+; D-Mannitol; Molybdate; 3-(n-Morpholino)Propanesulfonic Acid; Menaquinone 7; methanesulfonate; Sodium; Nicotinate; Ammonium; Nitrite; Nitrate; O2; Ornithine; phenylacetate; Lead; p-Cresol; L-phenylalanine; Protoheme; hydrogenphosphate; (R)-Pantothenate; Diphosphate; L-proline; Putrescine; Pyridoxamine; Pyridoxine; D-ribose; Riboflavin; Salicin; D-glucitol; L-serine; sulfate; Spermidine; starch, structure 1 (1,6-{7[1,4-Glc], 4[1,4-Glc]}); starch, structure 2 (1,6-{2[1,4-Glc], [1,4-Glc]}); Succinate.

Boundary reactions, extracellular space, both ways: Sucrose; sulfoacetate; Taurine; taurocholate; taurochenodeoxycholate; Taurodeoxycholic acid; Thiamin; L-threonine; Thymidine; trimethylamine; Trehalose; L-tryptophan; L-tyrosine; uracil; Urea; Uridine; L-valine; Xanthine; Zinc.

Subsystem: Exchange/demand reaction